A KEGG organism pathway
Organism: Tardiphaga alba (Prokaryotes > Bacteria > Alphaproteobacteria > Tardiphaga) (part 4 of 8)
The steps and any description are KEGG's general ones. This genome's genes are matched to them by orthology.

[Reaction sequence 50 (genes listed for only part of it)]
1) Glycine <=> L-Serine. 5,10-Methylenetetrahydrofolate + Glycine + H2O <=> Tetrahydrofolate + L-Serine (R00945, EC 2.1.2.1). Catalysed by glycine hydroxymethyltransferase: RPMA_16660.
2) L-Serine <=> Hydroxypyruvate. L-Serine + Glyoxylate <=> Hydroxypyruvate + Glycine (R00588, EC 2.6.1.45). Catalysed by alanine-glyoxylate transaminase / serine-glyoxylate transaminase / serine-pyruvate transaminase: RPMA_02640, RPMA_09730.
3) Hydroxypyruvate <=> D-Glycerate. D-Glycerate + NAD+ <=> Hydroxypyruvate + NADH + H+ (R01388, EC 1.1.1.26, 1.1.1.81). Catalysed by glyoxylate reductase: RPMA_00275; glyoxylate/hydroxypyruvate reductase: RPMA_06180, RPMA_19740.
4) D-Glycerate <=> 2-Phospho-D-glycerate. D-Glycerate + ATP <=> 2-Phospho-D-glycerate + ADP (R08572, EC 2.7.1.165). Catalysed by glycerate 2-kinase: RPMA_23585.
5) 2-Phospho-D-glycerate <=> Phosphoenolpyruvate. Reaction R00658 (RPMA_15945), as in step 5 of reaction sequence 15.
6) Phosphoenolpyruvate <=> Oxaloacetate. Orthophosphate + Oxaloacetate <=> H2O + Phosphoenolpyruvate + CO2 (R00345, EC 4.1.1.31). Catalysed by phosphoenolpyruvate carboxylase: RPMA_20265.
7) Oxaloacetate <=> (S)-Malate. Reaction R00342 (mdh), as in step 10 of reaction sequence 5.
8) (S)-Malate <=> L-Malyl-CoA. Reaction R01256. No gene is listed for this step.
9) L-Malyl-CoA <=> Glyoxylate. Reaction R00473. No gene is listed for this step.
10) Glyoxylate <=> Glycine. Reaction R00588 (RPMA_02640, RPMA_09730), as in step 2 of reaction sequence 50.

[Reaction sequence 51 (genes listed for only part of it)]
1) Acetyl-CoA <=> Acetoacetyl-CoA. Reaction R00238 (RPMA_03135, RPMA_03890, RPMA_05200, RPMA_05350, RPMA_05900, RPMA_11690, RPMA_12160, RPMA_23515, RPMA_23770, RPMA_26160), as in step 28 of reaction sequence 2.
2) Acetoacetyl-CoA <=> (R)-3-Hydroxybutanoyl-CoA. (R)-3-Hydroxybutanoyl-CoA + NADP+ <=> Acetoacetyl-CoA + NADPH + H+ (R01977, EC 1.1.1.36). Catalysed by acetoacetyl-CoA reductase: RPMA_05205.
3) (R)-3-Hydroxybutanoyl-CoA <=> Crotonoyl-CoA. (R)-3-Hydroxybutanoyl-CoA <=> Crotonoyl-CoA + H2O (R03027, EC 4.2.1.55). Catalysed by 3-hydroxybutyryl-CoA dehydratase: RPMA_24295.
4) Crotonoyl-CoA <=> (2S)-Ethylmalonyl-CoA. Reaction R09291. No gene is listed for this step.
5) (2S)-Ethylmalonyl-CoA <=> (2R)-Ethylmalonyl-CoA (R09979, EC 5.1.99.1). Catalysed by methylmalonyl-CoA/ethylmalonyl-CoA epimerase: mce.
6) (2R)-Ethylmalonyl-CoA <=> (2S)-Methylsuccinyl-CoA. Reaction R09292. No gene is listed for this step.
7) (2S)-Methylsuccinyl-CoA <=> 2-Methylfumaryl-CoA. Reaction R09293. No gene is listed for this step.
8) 2-Methylfumaryl-CoA <=> L-erythro-3-Methylmalyl-CoA. Reaction R05076. No gene is listed for this step.
9) L-erythro-3-Methylmalyl-CoA <=> Propanoyl-CoA + Glyoxylate. Reaction R00934. No gene is listed for this step.
10) Glyoxylate <=> L-Malyl-CoA. Reaction R00473. No gene is listed for this step.
11) L-Malyl-CoA <=> (S)-Malate. Reaction R10612. No gene is listed for this step.
12) From the product of step 9: Propanoyl-CoA <=> (S)-Methylmalonyl-CoA. Reaction R01859 (RPMA_11770, RPMA_26145, RPMA_17400, RPMA_26150), as in step 1 of reaction sequence 30.
13) (S)-Methylmalonyl-CoA <=> (R)-Methylmalonyl-CoA. Reaction R02765 (mce), as in step 2 of reaction sequence 30.
14) (R)-Methylmalonyl-CoA <=> Succinyl-CoA. Reaction R00833 (RPMA_10620, RPMA_10630), as in step 3 of reaction sequence 30.

[Reaction sequence 52 (genes listed for only part of it)]
1) GTP <=> Formamidopyrimidine nucleoside triphosphate. Reaction R00428 (folE), as in step 1 of reaction sequence 3.
2) Formamidopyrimidine nucleoside triphosphate <=> 2,5-Diaminopyrimidine nucleoside triphosphate. Reaction R05046 (folE), as in step 2 of reaction sequence 3.
3) 2,5-Diaminopyrimidine nucleoside triphosphate <=> 2,5-Diamino-6-(5'-triphosphoryl-3',4'-trihydroxy-2'-oxopentyl)-amino-4-oxopyrimidine. Reaction R05048 (folE), as in step 3 of reaction sequence 3.
4) 2,5-Diamino-6-(5'-triphosphoryl-3',4'-trihydroxy-2'-oxopentyl)-amino-4-oxopyrimidine <=> 7,8-Dihydroneopterin 3'-triphosphate. Reaction R04639 (folE), as in step 4 of reaction sequence 3.
5) 7,8-Dihydroneopterin 3'-triphosphate <=> 6-Carboxy-5,6,7,8-tetrahydropterin. 7,8-Dihydroneopterin 3'-triphosphate + H2O <=> 6-Carboxy-5,6,7,8-tetrahydropterin + Acetaldehyde + Triphosphate (R09959, EC 4.1.2.50). Catalysed by 6-pyruvoyltetrahydropterin/6-carboxytetrahydropterin synthase: RPMA_05545.
6) 6-Carboxy-5,6,7,8-tetrahydropterin <=> 7-Carboxy-7-carbaguanine. 6-Carboxy-5,6,7,8-tetrahydropterin <=> 7-Carboxy-7-carbaguanine + Ammonia (R10002, EC 4.3.99.3). Catalysed by 7-carboxy-7-deazaguanine synthase: queE (RPMA_05550).
7) 7-Carboxy-7-carbaguanine <=> 7-Cyano-7-carbaguanine. Reaction R09978. No gene is listed for this step.
8) 7-Cyano-7-carbaguanine <=> 7-Aminomethyl-7-carbaguanine. 7-Aminomethyl-7-carbaguanine + 2 NADP+ <=> 7-Cyano-7-carbaguanine + 2 NADPH + 2 H+ (R07605, EC 1.7.1.13). Catalysed by 7-cyano-7-deazaguanine reductase: queF (RPMA_15950).

[Reaction sequence 53]
1) L-Glutamine <=> Carbamoyl phosphate. 2 ATP + L-Glutamine + HCO3- + H2O <=> 2 ADP + Orthophosphate + L-Glutamate + Carbamoyl phosphate (R00575, EC 6.3.5.5). Catalysed by carbamoyl-phosphate synthase large subunit: carB (RPMA_23925); carbamoyl-phosphate synthase small subunit: carA (RPMA_23900).
2) Carbamoyl phosphate <=> N-Carbamoyl-L-aspartate. Carbamoyl phosphate + L-Aspartate <=> Orthophosphate + N-Carbamoyl-L-aspartate (R01397, EC 2.1.3.2). Catalysed by aspartate carbamoyltransferase catalytic subunit: RPMA_17090.
3) N-Carbamoyl-L-aspartate <=> (S)-Dihydroorotate. (S)-Dihydroorotate + H2O <=> N-Carbamoyl-L-aspartate (R01993, EC 3.5.2.3). Catalysed by dihydroorotase: RPMA_17100, RPMA_24585.
4) (S)-Dihydroorotate <=> Orotate. (S)-Dihydroorotate + Quinone <=> Orotate + Hydroquinone (R01868, EC 1.3.5.2). Catalysed by dihydroorotate dehydrogenase: RPMA_03045.
5) Orotate + 5-Phospho-alpha-D-ribose 1-diphosphate <=> Orotidine 5'-phosphate. Orotidine 5'-phosphate + Diphosphate <=> Orotate + 5-Phospho-alpha-D-ribose 1-diphosphate (R01870, EC 2.4.2.10). Catalysed by orotate phosphoribosyltransferase: RPMA_04600.
6) Orotidine 5'-phosphate <=> UMP. Orotidine 5'-phosphate <=> UMP + CO2 (R00965, EC 4.1.1.23). Catalysed by orotidine-5'-phosphate decarboxylase: RPMA_01295.

[Reaction sequence 54 (genes listed for only part of it)]
1) L-Glutamyl-tRNA(Glu) <=> (S)-4-Amino-5-oxopentanoate. Reaction R04109. No gene is listed for this step.
2) (S)-4-Amino-5-oxopentanoate <=> 5-Aminolevulinate. Reaction R02272. No gene is listed for this step.
3) 5-Aminolevulinate <=> Porphobilinogen. Reaction R00036 (hemB), as in step 4 of reaction sequence 42.
4) Porphobilinogen <=> Hydroxymethylbilane. Reaction R00084 (hemC), as in step 5 of reaction sequence 42.
5) Hydroxymethylbilane <=> Uroporphyrinogen III. Reaction R03165 (RPMA_00420, RPMA_10105), as in step 6 of reaction sequence 42.
6) Uroporphyrinogen III <=> Precorrin 2. 2 S-Adenosyl-L-methionine + Uroporphyrinogen III <=> 2 S-Adenosyl-L-homocysteine + Precorrin 2 (R03194, EC 2.1.1.107). Catalysed by uroporphyrin-III C-methyltransferase / precorrin-2 dehydrogenase / sirohydrochlorin ferrochelatase: cobA (RPMA_23160).
7) Precorrin 2 <=> Sirohydrochlorin. Precorrin 2 + NAD+ <=> Sirohydrochlorin + NADH + H+ (R03947, EC 1.3.1.76). Catalysed by uroporphyrin-III C-methyltransferase / precorrin-2 dehydrogenase / sirohydrochlorin ferrochelatase: cobA.
8) Sirohydrochlorin <=> Siroheme. Siroheme + 2 H+ <=> Fe2+ + Sirohydrochlorin (R02864, EC 4.99.1.4). Catalysed by uroporphyrin-III C-methyltransferase / precorrin-2 dehydrogenase / sirohydrochlorin ferrochelatase: cobA.

[Reaction sequence 55 (genes listed for only part of it)]
1) Sulfur-carrier protein <=> Adenylyl-[sulfur-carrier protein]. Reaction R07459. No gene is listed for this step.
2) Adenylyl-[sulfur-carrier protein] <=> Thiocarboxy-[sulfur-carrier protein]. Reaction R07461. No gene is listed for this step.
3) New starting compound: Glycine <=> Iminoglycine. Glycine + Oxygen <=> Iminoglycine + Hydrogen peroxide (R07463, EC 1.4.3.19). Catalysed by glycine oxidase: RPMA_09005.
4) 1-Deoxy-D-xylulose 5-phosphate + Iminoglycine + Thiocarboxy-[sulfur-carrier protein] <=> 2-[(2R,5Z)-2-Carboxy-4-methylthiazol-5(2H)-ylidene]ethyl phosphate. 1-Deoxy-D-xylulose 5-phosphate + Iminoglycine + Thiocarboxy-[sulfur-carrier protein] <=> 2-[(2R,5Z)-2-Carboxy-4-methylthiazol-5(2H)-ylidene]ethyl phosphate + Sulfur-carrier protein + 2 H2O (R10247, EC 2.8.1.10). Catalysed by thiazole synthase: RPMA_08995.
5) 2-[(2R,5Z)-2-Carboxy-4-methylthiazol-5(2H)-ylidene]ethyl phosphate <=> 2-(2-Carboxy-4-methylthiazol-5-yl)ethyl phosphate. Reaction R09977. No gene is listed for this step.
6) New starting compound: Aminoimidazole ribotide <=> 4-Amino-2-methyl-5-(phosphooxymethyl)pyrimidine. Aminoimidazole ribotide + S-Adenosyl-L-methionine <=> 4-Amino-2-methyl-5-(phosphooxymethyl)pyrimidine + 5'-Deoxyadenosine + L-Methionine + Formate + CO (R03472, EC 4.1.99.17). Catalysed by phosphomethylpyrimidine synthase: thiC (RPMA_08985).
7) 4-Amino-2-methyl-5-(phosphooxymethyl)pyrimidine <=> 4-Amino-5-hydroxymethyl-2-methylpyrimidine diphosphate. ATP + 4-Amino-2-methyl-5-(phosphooxymethyl)pyrimidine <=> ADP + 4-Amino-5-hydroxymethyl-2-methylpyrimidine diphosphate (R04509, EC 2.7.4.7). Catalysed by hydroxymethylpyrimidine/phosphomethylpyrimidine kinase: thiD (RPMA_20855).
8) 4-Amino-5-hydroxymethyl-2-methylpyrimidine diphosphate + 2-(2-Carboxy-4-methylthiazol-5-yl)ethyl phosphate <=> Thiamin monophosphate. 4-Amino-5-hydroxymethyl-2-methylpyrimidine diphosphate + 2-(2-Carboxy-4-methylthiazol-5-yl)ethyl phosphate <=> Thiamin monophosphate + Diphosphate + CO2 (R10712, EC 2.5.1.3). Catalysed by thiamine-phosphate pyrophosphorylase: RPMA_08990, RPMA_22990.
9) Thiamin monophosphate <=> Thiamin diphosphate. ATP + Thiamin monophosphate <=> ADP + Thiamin diphosphate (R00617, EC 2.7.4.16). Catalysed by thiamine-monophosphate kinase: thiL (RPMA_16630).

[Reaction sequence 56 (genes listed for only part of it)]
1) L-Leucine <=> 4-Methyl-2-oxopentanoate. L-Leucine + 2-Oxoglutarate <=> 4-Methyl-2-oxopentanoate + L-Glutamate (R01090, EC 2.6.1.42). Catalysed by branched-chain amino acid aminotransferase: RPMA_22140.
2) 4-Methyl-2-oxopentanoate + Enzyme N6-(lipoyl)lysine => [Dihydrolipoyllysine-residue (2-methylpropanoyl)transferase] S-(3-methylbutanoyl)dihydrolipoyllysine. Reaction R07601 then R07602. No gene is listed for this step.
3) [Dihydrolipoyllysine-residue (2-methylpropanoyl)transferase] S-(3-methylbutanoyl)dihydrolipoyllysine <=> 3-Methylbutanoyl-CoA + Enzyme N6-(dihydrolipoyl)lysine. Reaction R04097. No gene is listed for this step.
4) Enzyme N6-(dihydrolipoyl)lysine <=> Enzyme N6-(lipoyl)lysine. Reaction R07618 (RPMA_00565, lpdA), as in step 6 of reaction sequence 5.
5) From the product of step 3: 3-Methylbutanoyl-CoA <=> 3-Methylcrotonyl-CoA. 3-Methylbutanoyl-CoA + FAD <=> 3-Methylcrotonyl-CoA + FADH2 (R04095, EC 1.3.8.4, 1.3.8.7). Catalysed by acyl-CoA dehydrogenase: RPMA_00615, RPMA_04225, RPMA_07730, RPMA_08015, RPMA_11710, RPMA_17865, RPMA_25635, RPMA_25640, RPMA_26165; isovaleryl-CoA dehydrogenase: RPMA_08030.
6) 3-Methylcrotonyl-CoA <=> 3-Methylglutaconyl-CoA. ATP + 3-Methylcrotonyl-CoA + HCO3- <=> ADP + Orthophosphate + 3-Methylglutaconyl-CoA (R04138, EC 6.4.1.4). Catalysed by 3-methylcrotonyl-CoA carboxylase alpha subunit: RPMA_14590; 3-methylcrotonyl-CoA carboxylase beta subunit: RPMA_14585.
7) 3-Methylglutaconyl-CoA <=> (S)-3-Hydroxy-3-methylglutaryl-CoA. Reaction R02085. No gene is listed for this step.
8) (S)-3-Hydroxy-3-methylglutaryl-CoA <=> Acetoacetate. (S)-3-Hydroxy-3-methylglutaryl-CoA <=> Acetyl-CoA + Acetoacetate (R01360, EC 4.1.3.4). Catalysed by hydroxymethylglutaryl-CoA lyase: RPMA_14595.

[Reaction sequence 57]
1) L-Tyrosine <=> 3-(4-Hydroxyphenyl)pyruvate. L-Tyrosine + 2-Oxoglutarate <=> 3-(4-Hydroxyphenyl)pyruvate + L-Glutamate (R00734, EC 2.6.1.1, 2.6.1.9). Catalysed by aspartate aminotransferase: RPMA_21840; histidinol-phosphate aminotransferase: RPMA_04050.
2) 3-(4-Hydroxyphenyl)pyruvate <=> Homogentisate. 3-(4-Hydroxyphenyl)pyruvate + Oxygen <=> Homogentisate + CO2 (R02521, EC 1.13.11.27). Catalysed by 4-hydroxyphenylpyruvate dioxygenase: hppD (RPMA_02735).
3) Homogentisate <=> 4-Maleylacetoacetate. Homogentisate + Oxygen <=> 4-Maleylacetoacetate (R02519, EC 1.13.11.5). Catalysed by homogentisate 1,2-dioxygenase: RPMA_02715.
4) 4-Maleylacetoacetate <=> 4-Fumarylacetoacetate (R03181, EC 5.2.1.2). Catalysed by maleylacetoacetate isomerase: maiA (RPMA_02720).
5) 4-Fumarylacetoacetate <=> Acetoacetate + Fumarate. Acetoacetate + Fumarate <=> 4-Fumarylacetoacetate + H2O (R01364, EC 3.7.1.2). Catalysed by fumarylacetoacetase: fahA (RPMA_02725).

[Reaction sequence 58 (genes listed for only part of it)]
1) Chorismate <=> 4-Hydroxybenzoate. Reaction R01302. No gene is listed for this step.
2) 4-Hydroxybenzoate + all-trans-Polyprenyl diphosphate <=> 4-Hydroxy-3-polyprenylbenzoate. all-trans-Polyprenyl diphosphate + 4-Hydroxybenzoate <=> 4-Hydroxy-3-polyprenylbenzoate + Diphosphate (R05000, EC 2.5.1.39). Catalysed by 4-hydroxybenzoate polyprenyltransferase: RPMA_22405.
3) 4-Hydroxy-3-polyprenylbenzoate <=> 2-Polyprenylphenol. Reaction R04985. No gene is listed for this step.
4) 2-Polyprenylphenol <=> 2-Polyprenyl-6-hydroxyphenol. Reaction R08768. No gene is listed for this step.
5) 2-Polyprenyl-6-hydroxyphenol <=> 2-Polyprenyl-6-methoxyphenol. 2-Polyprenyl-6-hydroxyphenol + S-Adenosyl-L-methionine <=> 2-Polyprenyl-6-methoxyphenol + S-Adenosyl-L-homocysteine (R08769, EC 2.1.1.222). Catalysed by 2-polyprenyl-6-hydroxyphenyl methylase / 3-demethylubiquinone-9 3-methyltransferase: ubiG (RPMA_25510).
6) 2-Polyprenyl-6-methoxyphenol <=> 2-Methoxy-6-all-trans-polyprenyl-1,4-benzoquinol. 2-Polyprenyl-6-methoxyphenol + Oxygen <=> 2-Methoxy-6-all-trans-polyprenyl-1,4-benzoquinol + H2O (R12658, EC 1.14.13.-). Catalysed by 2-octaprenyl-6-methoxyphenol hydroxylase: RPMA_00810, RPMA_15220.
7) 2-Methoxy-6-all-trans-polyprenyl-1,4-benzoquinol <=> 5-Methoxy-2-methyl-3-(all-trans-polyprenyl)benzene-1,4-diol. S-Adenosyl-L-methionine + 2-Methoxy-6-all-trans-polyprenyl-1,4-benzoquinol <=> S-Adenosyl-L-homocysteine + 5-Methoxy-2-methyl-3-(all-trans-polyprenyl)benzene-1,4-diol (R09737, EC 2.1.1.201). Catalysed by demethylmenaquinone methyltransferase / 2-methoxy-6-polyprenyl-1,4-benzoquinol methylase: ubiE (RPMA_01630).
8) 5-Methoxy-2-methyl-3-(all-trans-polyprenyl)benzene-1,4-diol <=> 3-Demethylubiquinol. Reaction R12067. No gene is listed for this step.
9) 3-Demethylubiquinol <=> Ubiquinol. S-Adenosyl-L-methionine + 3-Demethylubiquinol <=> S-Adenosyl-L-homocysteine + Ubiquinol (R12657, EC 2.1.1.64). Catalysed by 2-polyprenyl-6-hydroxyphenyl methylase / 3-demethylubiquinone-9 3-methyltransferase: ubiG.

[Reaction sequence 59 (genes listed for only part of it)]
1) D-Erythrose 4-phosphate <=> 4-Phospho-D-erythronate. Reaction R01825. No gene is listed for this step.
2) 4-Phospho-D-erythronate <=> 2-Oxo-3-hydroxy-4-phosphobutanoate. Reaction R04210. No gene is listed for this step.
3) 2-Oxo-3-hydroxy-4-phosphobutanoate <=> O-Phospho-4-hydroxy-L-threonine. O-Phospho-4-hydroxy-L-threonine + 2-Oxoglutarate <=> 2-Oxo-3-hydroxy-4-phosphobutanoate + L-Glutamate (R05085, EC 2.6.1.52). Catalysed by phosphoserine aminotransferase: RPMA_21750.
4) O-Phospho-4-hydroxy-L-threonine <=> 2-Amino-3-oxo-4-phosphonooxybutyrate. O-Phospho-4-hydroxy-L-threonine + NAD+ <=> 2-Amino-3-oxo-4-phosphonooxybutyrate + NADH + H+ (R05681, EC 1.1.1.262). Catalysed by 4-hydroxythreonine-4-phosphate dehydrogenase: pdxA (RPMA_13320).
5) 2-Amino-3-oxo-4-phosphonooxybutyrate <=> 3-Amino-2-oxopropyl phosphate. 2-Amino-3-oxo-4-phosphonooxybutyrate <=> 3-Amino-2-oxopropyl phosphate + CO2 (R07406, EC 1.1.1.262). Catalysed by 4-hydroxythreonine-4-phosphate dehydrogenase: pdxA.
6) 3-Amino-2-oxopropyl phosphate <=> Pyridoxine phosphate. 3-Amino-2-oxopropyl phosphate + 1-Deoxy-D-xylulose 5-phosphate <=> Pyridoxine phosphate + Orthophosphate + 2 H2O (R05838, EC 2.6.99.2). Catalysed by pyridoxine 5-phosphate synthase: RPMA_16890.
7) Pyridoxine phosphate <=> Pyridoxal phosphate. Pyridoxine phosphate + Oxygen <=> Hydrogen peroxide + Pyridoxal phosphate (R00278, EC 1.4.3.5). Catalysed by pyridoxamine 5'-phosphate oxidase: pdxH (RPMA_23845).

[Reaction sequence 60 (genes listed for only part of it)]
1) D-Glucose 1-phosphate <=> ADP-glucose. Reaction R00948. No gene is listed for this step.
2) ADP-glucose <=> Amylose. ADP-glucose + Amylose <=> ADP + Amylose (R02421, EC 2.4.1.21). Catalysed by starch synthase: glgA (RPMA_11965).
3) Amylose <=> Starch (R02110, EC 2.4.1.18). Catalysed by 1,4-alpha-glucan branching enzyme: glgB (RPMA_08515).
4) Starch <=> Maltodextrin. Starch + n H2O <=> (n+1) Maltodextrin (R11261, EC 3.2.1.68). Catalysed by isoamylase: glgX (RPMA_06935), glgX (RPMA_08510).
5) Maltodextrin <=> 1-alpha-D-[(1->4)-alpha-D-Glucosyl](n-1)-alpha-D-glucopyranoside (R01824, EC 5.4.99.15). Catalysed by (1->4)-alpha-D-glucan 1-alpha-D-glucosylmutase: treY (RPMA_08500).
6) 1-alpha-D-[(1->4)-alpha-D-Glucosyl](n-1)-alpha-D-glucopyranoside <=> alpha,alpha-Trehalose. 1-alpha-D-[(1->4)-alpha-D-Glucosyl](n-1)-alpha-D-glucopyranoside + H2O <=> alpha,alpha-Trehalose + Maltodextrin (R11256, EC 3.2.1.141). Catalysed by maltooligosyltrehalose trehalohydrolase: treZ (RPMA_08505).

[Reaction sequence 61 (genes listed for only part of it)]
1) Oxaloacetate + Propanoyl-CoA <=> 2-Methylcitrate. Reaction R00931. No gene is listed for this step.
2) 2-Methylcitrate <=> 2-Methyl-trans-aconitate. Reaction R11263. No gene is listed for this step.
3) 2-Methyl-trans-aconitate <=> (Z)-But-2-ene-1,2,3-tricarboxylate. Reaction R11264. No gene is listed for this step.
4) (Z)-But-2-ene-1,2,3-tricarboxylate <=> (2S,3R)-3-Hydroxybutane-1,2,3-tricarboxylate. (2S,3R)-3-Hydroxybutane-1,2,3-tricarboxylate <=> (Z)-But-2-ene-1,2,3-tricarboxylate + H2O (R04425, EC 4.2.1.99). Catalysed by aconitate hydratase 2 / 2-methylisocitrate dehydratase: RPMA_12855; aconitate hydratase A / 2-methylisocitrate dehydratase: acnA.
5) (2S,3R)-3-Hydroxybutane-1,2,3-tricarboxylate <=> Succinate. (2S,3R)-3-Hydroxybutane-1,2,3-tricarboxylate <=> Pyruvate + Succinate (R00409, EC 4.1.3.30). Catalysed by isocitrate/methylisocitrate lyase: RPMA_21470.
6) Succinate <=> Fumarate. Reaction R02164 (RPMA_01910, RPMA_01915, sdhC, sdhD), as in step 8 of reaction sequence 5.
7) Fumarate <=> (S)-Malate. Reaction R01082 (RPMA_20480, fumC), as in step 9 of reaction sequence 5.
8) (S)-Malate <=> Oxaloacetate. Reaction R00342 (mdh), as in step 10 of reaction sequence 5.

[Reaction sequence 62 (genes listed for only part of it)]
1) L-Glutamate <=> 4-Aminobutanoate. Reaction R00261. No gene is listed for this step.
2) 4-Aminobutanoate <=> Succinate semialdehyde. 4-Aminobutanoate + 2-Oxoglutarate <=> Succinate semialdehyde + L-Glutamate (R01648, EC 2.6.1.19). Catalysed by 4-aminobutyrate aminotransferase / (S)-3-amino-2-methylpropionate transaminase / 5-aminovalerate transaminase: gabT (RPMA_06140). Alternatively: 4-Aminobutanoate + Pyruvate <=> Succinate semialdehyde + L-Alanine (R10178, EC 2.6.1.96). Catalysed by 4-aminobutyrate---pyruvate transaminase: RPMA_07245.
3) Succinate semialdehyde <=> Succinate. Succinate semialdehyde + NAD+ + H2O <=> Succinate + NADH + H+ (R00713, EC 1.2.1.16). Catalysed by succinate-semialdehyde dehydrogenase / glutarate-semialdehyde dehydrogenase: RPMA_00175, RPMA_07470, RPMA_21385. Alternatively: Succinate semialdehyde + NADP+ + H2O <=> Succinate + NADPH + H+ (R00714, EC 1.2.1.16, 1.2.1.79). Catalysed by succinate-semialdehyde dehydrogenase / glutarate-semialdehyde dehydrogenase: RPMA_00175, RPMA_07470, RPMA_21385.

[Reaction sequence 63 (genes listed for only part of it)]
1) L-Histidine <=> Urocanate. L-Histidine <=> Urocanate + Ammonia (R01168, EC 4.3.1.3). Catalysed by histidine ammonia-lyase: hutH (RPMA_02180).
2) Urocanate <=> 4-Imidazolone-5-propanoate. 4-Imidazolone-5-propanoate <=> Urocanate + H2O (R02914, EC 4.2.1.49). Catalysed by urocanate hydratase: RPMA_03940.
3) 4-Imidazolone-5-propanoate <=> N-Formimino-L-glutamate. 4-Imidazolone-5-propanoate + H2O <=> N-Formimino-L-glutamate (R02288, EC 3.5.2.7). Catalysed by imidazolonepropionase: RPMA_03945.
4) N-Formimino-L-glutamate <=> N-Formyl-L-glutamate. N-Formimino-L-glutamate + H2O <=> N-Formyl-L-glutamate + Ammonia (R02286, EC 3.5.3.13). Catalysed by formimidoylglutamate deiminase: RPMA_03950.
5) N-Formyl-L-glutamate <=> L-Glutamate. Reaction R00525. No gene is listed for this step.

[Reaction sequence 64 (genes listed for only part of it)]
1) L-Valine <=> 3-Methyl-2-oxobutanoic acid. Reaction R01214 (RPMA_22140), as in step 5 of reaction sequence 6.
2) 3-Methyl-2-oxobutanoic acid <=> 2-Dehydropantoate. 5,10-Methylenetetrahydrofolate + 3-Methyl-2-oxobutanoic acid + H2O <=> Tetrahydrofolate + 2-Dehydropantoate (R01226, EC 2.1.2.11). Catalysed by 3-methyl-2-oxobutanoate hydroxymethyltransferase: panB (RPMA_13120).
3) 2-Dehydropantoate <=> (R)-Pantoate. (R)-Pantoate + NADP+ <=> 2-Dehydropantoate + NADPH + H+ (R02472, EC 1.1.1.169). Catalysed by 2-dehydropantoate 2-reductase: panE (RPMA_00750), RPMA_06570, RPMA_11145, RPMA_13395.
4) New starting compound: L-Aspartate <=> beta-Alanine. Reaction R00489. No gene is listed for this step.
5) (R)-Pantoate + beta-Alanine <=> Pantothenate. ATP + (R)-Pantoate + beta-Alanine <=> AMP + Diphosphate + Pantothenate (R02473, EC 6.3.2.1). Catalysed by pantoate--beta-alanine ligase: RPMA_17345.

[Reaction sequence 65 (genes listed for only part of it)]
1) Xanthine <=> Urate. Reaction R02103 (RPMA_11840, RPMA_11835, RPMA_11830), as in step 7 of reaction sequence 18.
2) Urate <=> 5-Hydroxyisourate. Urate + Oxygen + H2O <=> 5-Hydroxyisourate + Hydrogen peroxide (R02106, EC 1.7.3.3). Catalysed by urate oxidase: pucL (RPMA_21015).
3) 5-Hydroxyisourate <=> 5-Hydroxy-2-oxo-4-ureido-2,5-dihydro-1H-imidazole-5-carboxylate. Reaction R06601. No gene is listed for this step.
4) 5-Hydroxy-2-oxo-4-ureido-2,5-dihydro-1H-imidazole-5-carboxylate <=> (S)-Allantoin. 5-Hydroxy-2-oxo-4-ureido-2,5-dihydro-1H-imidazole-5-carboxylate <=> (S)-Allantoin + CO2 (R06604, EC 4.1.1.97). Catalysed by 2-oxo-4-hydroxy-4-carboxy-5-ureidoimidazoline decarboxylase: uraD (RPMA_21025).
5) (S)-Allantoin <=> Allantoate. (S)-Allantoin + H2O <=> Allantoate (R02425, EC 3.5.2.5). Catalysed by allantoinase: puuE (RPMA_21030).
6) Allantoate <=> Urea. Reaction R02422. No gene is listed for this step.

[Reaction sequence 66 (genes listed for only part of it)]
1) D-Gluconic acid <=> 2-Dehydro-3-deoxy-D-gluconate. Reaction R01538. No gene is listed for this step.
2) 2-Dehydro-3-deoxy-D-gluconate <=> 2-Dehydro-3-deoxy-6-phospho-D-gluconate. ATP + 2-Dehydro-3-deoxy-D-gluconate <=> ADP + 2-Dehydro-3-deoxy-6-phospho-D-gluconate (R01541, EC 2.7.1.45). Catalysed by 2-dehydro-3-deoxygluconokinase: RPMA_11680.
3) 2-Dehydro-3-deoxy-6-phospho-D-gluconate <=> D-Glyceraldehyde 3-phosphate + Pyruvate (R05605, EC 4.1.2.14). Catalysed by 2-dehydro-3-deoxyphosphogluconate aldolase / (4S)-4-hydroxy-2-oxoglutarate aldolase: eda (RPMA_11685).
4) D-Glyceraldehyde 3-phosphate <=> 3-Phospho-D-glyceroyl phosphate. Reaction R01061 (gap), as in step 2 of reaction sequence 15.
5) 3-Phospho-D-glyceroyl phosphate <=> 3-Phospho-D-glycerate. Reaction R01512 (RPMA_22960), as in step 3 of reaction sequence 15.

[Reaction sequence 67 (genes listed for only part of it)]
1) UDP-N-acetyl-alpha-D-glucosamine <=> UDP-N-acetyl-2-amino-2-deoxy-D-glucuronate. UDP-N-acetyl-alpha-D-glucosamine + 2 NAD+ + H2O <=> UDP-N-acetyl-2-amino-2-deoxy-D-glucuronate + 2 NADH + 2 H+ (R00421, EC 1.1.1.136). Catalysed by UDP-N-acetyl-D-glucosamine/UDP-N-acetyl-D-galactosamine dehydrogenase: RPMA_10005.
2) UDP-N-acetyl-2-amino-2-deoxy-D-glucuronate <=> UDP-2-acetamido-2-deoxy-alpha-D-ribo-hex-3-uluronate. UDP-N-acetyl-2-amino-2-deoxy-D-glucuronate + NAD+ <=> UDP-2-acetamido-2-deoxy-alpha-D-ribo-hex-3-uluronate + NADH + H+ (R10140, EC 1.1.1.335). Catalysed by UDP-N-acetyl-2-amino-2-deoxyglucuronate dehydrogenase: RPMA_09995.
3) UDP-2-acetamido-2-deoxy-alpha-D-ribo-hex-3-uluronate <=> UDP-2-acetamido-3-amino-2,3-dideoxy-alpha-D-glucuronate. UDP-2-acetamido-2-deoxy-alpha-D-ribo-hex-3-uluronate + L-Glutamate <=> UDP-2-acetamido-3-amino-2,3-dideoxy-alpha-D-glucuronate + 2-Oxoglutarate (R10141, EC 2.6.1.98). Catalysed by UDP-2-acetamido-2-deoxy-ribo-hexuluronate aminotransferase: RPMA_10290.
4) UDP-2-acetamido-3-amino-2,3-dideoxy-alpha-D-glucuronate <=> UDP-2,3-diacetamido-2,3-dideoxy-alpha-D-glucuronate. Acetyl-CoA + UDP-2-acetamido-3-amino-2,3-dideoxy-alpha-D-glucuronate <=> CoA + UDP-2,3-diacetamido-2,3-dideoxy-alpha-D-glucuronate (R10100, EC 2.3.1.201). Catalysed by UDP-2-acetamido-3-amino-2,3-dideoxy-glucuronate N-acetyltransferase: RPMA_10000.
5) UDP-2,3-diacetamido-2,3-dideoxy-alpha-D-glucuronate <=> UDP-2,3-diacetamido-2,3-dideoxy-alpha-D-mannuronate. Reaction R09600. No gene is listed for this step.

[Reaction sequence 68 (genes listed for only part of it)]
1) L-Methionine <=> S-Adenosyl-L-methionine. Orthophosphate + Diphosphate + S-Adenosyl-L-methionine <=> ATP + L-Methionine + H2O (R00177, EC 2.5.1.6). Catalysed by S-adenosylmethionine synthetase: RPMA_10165.
2) S-Adenosyl-L-methionine <=> S-Adenosyl-L-homocysteine. S-Adenosyl-L-methionine + DNA cytosine <=> S-Adenosyl-L-homocysteine + 5-Methylcytosine in DNA (R04858, EC 2.1.1.37). Catalysed by DNA (cytosine-5)-methyltransferase 1: RPMA_12640, RPMA_18965.
3) S-Adenosyl-L-homocysteine <=> L-Homocysteine. S-Adenosyl-L-homocysteine + H2O <=> Adenosine + L-Homocysteine (R00192, EC 3.13.2.1). Catalysed by adenosylhomocysteinase: RPMA_10170.
4) L-Serine + L-Homocysteine <=> L-Cystathionine. Reaction R01290. No gene is listed for this step.

[Reaction sequence 69 (genes listed for only part of it)]
1) Pyruvate <=> (R)-2-Methylmalate. Reaction R07399. No gene is listed for this step.
2) (R)-2-Methylmalate <=> 2-Methylmaleate. (R)-2-Methylmalate <=> 2-Methylmaleate + H2O (R03896, EC 4.2.1.35). Catalysed by 3-isopropylmalate/(R)-2-methylmalate dehydratase large subunit: leuC; 3-isopropylmalate/(R)-2-methylmalate dehydratase small subunit: leuD.
3) 2-Methylmaleate <=> D-erythro-3-Methylmalate. 2-Methylmaleate + H2O <=> D-erythro-3-Methylmalate (R03898, EC 4.2.1.35). Catalysed by 3-isopropylmalate/(R)-2-methylmalate dehydratase large subunit: leuC; 3-isopropylmalate/(R)-2-methylmalate dehydratase small subunit: leuD.
4) D-erythro-3-Methylmalate <=> 2-Oxobutanoate. 2-Oxobutanoate + CO2 + NADH + H+ <=> D-erythro-3-Methylmalate + NAD+ (R00994, EC 1.1.1.85). Catalysed by 3-isopropylmalate dehydrogenase: leuB.

[Reaction sequence 70 (genes listed for only part of it)]
1) Glycine + Lipoylprotein <=> [Protein]-S8-aminomethyldihydrolipoyllysine + CO2. Reaction R03425. No gene is listed for this step.
2) [Protein]-S8-aminomethyldihydrolipoyllysine + Tetrahydrofolate <=> Dihydrolipoylprotein + 5,10-Methylenetetrahydrofolate + Ammonia (R04125, EC 2.1.2.10). Catalysed by glycine cleavage system T protein (aminomethyltransferase): gcvT (RPMA_19985).
3) Dihydrolipoylprotein <=> Lipoylprotein. Dihydrolipoylprotein + NAD+ <=> Lipoylprotein + NADH + H+ (R03815, EC 1.8.1.4). Catalysed by dihydrolipoyl dehydrogenase: RPMA_00565, lpdA.
4) From the substrate of step 2: Glycine + Tetrahydrofolate <=> Ammonia + 5,10-Methylenetetrahydrofolate. Glycine + Tetrahydrofolate + NAD+ <=> 5,10-Methylenetetrahydrofolate + Ammonia + CO2 + NADH + H+ (R01221, EC 1.4.1.27). Catalysed by dihydrolipoyl dehydrogenase: RPMA_00565, lpdA; glycine cleavage system T protein (aminomethyltransferase): gcvT; glycine cleavage system H protein: gcvH (RPMA_19990).

[Reaction sequence 71 (genes listed for only part of it)]
1) L-Ornithine <=> L-Glutamate 5-semialdehyde. L-Ornithine + 2-Oxoglutarate <=> L-Glutamate 5-semialdehyde + L-Glutamate (R00667, EC 2.6.1.13). Catalysed by ornithine--oxo-acid transaminase: hpnO (RPMA_20020).
2) L-Glutamate 5-semialdehyde <=> (S)-1-Pyrroline-5-carboxylate. L-Glutamate 5-semialdehyde <=> (S)-1-Pyrroline-5-carboxylate + H2O (R03314). Non-enzymatic.
3) (S)-1-Pyrroline-5-carboxylate <=> L-Proline. L-Proline + NAD+ <=> (S)-1-Pyrroline-5-carboxylate + NADH + H+ (R01248, EC 1.5.1.2). Catalysed by pyrroline-5-carboxylate reductase: RPMA_22115. Alternatively: L-Proline + NADP+ <=> (S)-1-Pyrroline-5-carboxylate + NADPH + H+ (R01251, EC 1.5.1.2). Catalysed by pyrroline-5-carboxylate reductase: RPMA_22115.
4) L-Proline <=> (S)-1-Pyrroline-5-carboxylate. Reaction R01253. No gene is listed for this step.

[Reaction sequence 72 (genes listed for only part of it)]
1) 5-(2-Hydroxyethyl)-4-methylthiazole <=> 4-Methyl-5-(2-phosphooxyethyl)thiazole. Reaction R04448. No gene is listed for this step.
2) New starting compound: 4-Amino-5-hydroxymethyl-2-methylpyrimidine <=> 4-Amino-2-methyl-5-(phosphooxymethyl)pyrimidine. ATP + 4-Amino-5-hydroxymethyl-2-methylpyrimidine <=> ADP + 4-Amino-2-methyl-5-(phosphooxymethyl)pyrimidine (R03471, EC 2.7.1.49). Catalysed by hydroxymethylpyrimidine/phosphomethylpyrimidine kinase: thiD.
3) 4-Amino-2-methyl-5-(phosphooxymethyl)pyrimidine <=> 4-Amino-5-hydroxymethyl-2-methylpyrimidine diphosphate. Reaction R04509 (thiD), as in step 7 of reaction sequence 55.
4) 4-Amino-5-hydroxymethyl-2-methylpyrimidine diphosphate + 4-Methyl-5-(2-phosphooxyethyl)thiazole <=> Thiamin monophosphate. 4-Amino-5-hydroxymethyl-2-methylpyrimidine diphosphate + 4-Methyl-5-(2-phosphooxyethyl)thiazole <=> Diphosphate + Thiamin monophosphate (R03223, EC 2.5.1.3). Catalysed by thiamine-phosphate pyrophosphorylase: RPMA_08990, RPMA_22990.

[Reaction sequence 73 (genes listed for only part of it)]
1) S,S-Dimethyl-beta-propiothetin <=> 3-(Methylthio)propanoate. Reaction R10333. No gene is listed for this step.
2) 3-(Methylthio)propanoate <=> 3-(Methylthio)propanoyl-CoA. ATP + 3-(Methylthio)propanoate + CoA <=> AMP + Diphosphate + 3-(Methylthio)propanoyl-CoA (R10820, EC 6.2.1.44). Catalysed by 3-(methylthio)propionyl---CoA ligase: RPMA_14960, RPMA_23880.
3) 3-(Methylthio)propanoyl-CoA <=> 3-(Methylthio)acryloyl-CoA. 3-(Methylthio)propanoyl-CoA + Acceptor <=> 3-(Methylthio)acryloyl-CoA + Reduced acceptor (R11130, EC 1.3.99.41). Catalysed by 3-(methylsulfanyl)propanoyl-CoA dehydrogenase: RPMA_03130, RPMA_07085.

Name of this pathway: Metabolic pathways - Tardiphaga alba
KEGG pathway talz01100
